One subsystem of SRR9206120.asm1 (Gibbons-Lab/2021_microbiome_course_data), a genome-scale metabolic model of an organism or community that the file does not name: 3 reactions and 4 genes.
The model file names no subsystems; reactions are grouped by the subsystem or pathway that their identifiers have in BiGG, VMH, KEGG or MetaCyc, so a group may be only a fragment of its pathway.

- Chorismate + Ammonium -> Anthranilate + H2O + H+ + Pyruvate in the cytosol. Anthranilate synthase 2 (EC 4.1.3.27), encoded by k141_103_46 or k141_103_47 or (k141_103_46 and k141_103_47). KEGG R00985; MetaNetX MNXR95844.
- L-Arogenate -> CO2 + H2O + L-Phenylalanine in the cytosol. L-Arogenate hydro-lyase (EC 4.2.1.51, 4.2.1.91), encoded by k141_95_48. Rhea 12536, 12537; KEGG R00691; MetaNetX MNXR95958.
- NADP+ + Quinate <-> 3-Dehydroquinate + H+ + NADPH in the cytosol. Quinate dehydrogenase  NADP, encoded by k141_12_62.

Genes: k141_103_46, k141_103_47, k141_95_48, k141_12_62

Subsystem: Phenylalanine, tyrosine and tryptophan biosynthesis